One subsystem of protein (wtscott31/megasphaera-mjr8396c-gem), a genome-scale metabolic model of Bifidobacterium adolescentis: 24 reactions and 8 genes.

- H2O + D-fructose-1,6-bisphosphate → Phosphate + D-fructose-6-phosphate in the cytosol. D-Fructose-1,6-bisphosphate 1-phosphohydrolase (EC 3.1.3.11), encoded by WP_034984718.1. KEGG R00762; MetaNetX MNXR106670.
- D-fructose-6-phosphate + Glyceraldehyde3-phosphate ⇌ D-Erythrose4-phosphate + D-Xylulose5-phosphate in the cytosol. D-Fructose 6-phosphate:D-glyceraldehyde-3-phosphate glycolaldehyde transferase (EC 2.2.1.1), encoded by WP_033499477.1. KEGG R01067; MetaNetX MNXR106812.
- D-Ribulose5-phosphate ⇌ D-Xylulose5-phosphate in the cytosol. D-Ribulose-5-phosphate 3-epimerase (EC 5.1.3.1), encoded by WP_038444440.1. KEGG R01529; MetaNetX MNXR104083.
- Glyceraldehyde3-phosphate + Sedoheptulose7-phosphate ⇌ ribose-5-phosphate + D-Xylulose5-phosphate in the cytosol. Sedoheptulose-7-phosphate:D-glyceraldehyde-3-phosphate glycolaldehyde transferase (EC 2.2.1.1), encoded by WP_033499477.1. MetaNetX MNXR107105.
- ribose-5-phosphate ⇌ D-Ribulose5-phosphate in the cytosol. D-ribose-5-phosphate aldose-ketose-isomerase (EC 5.3.1.6), encoded by WP_038444098.1. MetaNetX MNXR106809.
- alpha-D-Ribose 5-phosphate ⇌ D-Ribulose5-phosphate in the cytosol. D-ribose-5-phosphate aldose-ketose-isomerase (EC 5.3.1.6), encoded by WP_038444098.1.
- ribose-5-phosphate + Aminofructose 6-phosphate ⇌ Sedoheptulose7-phosphate + Iminoerythrose 4-phosphate in the cytosol. sedoheptulose-7-phosphate:D-glyceraldehyde-3-phosphate glycolaldehydetransferase (EC 2.2.1.1), encoded by WP_033499477.1. MetaNetX MNXR110376.
- TPP + Sedoheptulose7-phosphate ⇌ ribose-5-phosphate + 2-(1,2-Dihydroxyethyl)-TPP in the cytosol. D-Sedoheptulose-7-phosphate:thiamin diphosphate glycolaldehydetransferase (EC 2.2.1.1), encoded by WP_033499477.1. MetaNetX MNXR110600.
- TPP + D-Xylulose5-phosphate ⇌ Glyceraldehyde3-phosphate + 2-(1,2-Dihydroxyethyl)-TPP in the cytosol. D-xylulose-5-phosphate:thiamin diphosphate glycolaldehydetransferase (EC 2.2.1.1), encoded by WP_033499477.1. KEGG R06861; MetaNetX MNXR110598.
- Glyceraldehyde3-phosphate ⇌ Glycerone-phosphate in the cytosol. D-glyceraldehyde-3-phosphate aldose-ketose-isomerase (EC 5.3.1.1), encoded by WP_003809204.1. KEGG R01015; MetaNetX MNXR104918.
- D-fructose-1,6-bisphosphate ⇌ Glycerone-phosphate + Glyceraldehyde3-phosphate in the cytosol. D-fructose-1,6-bisphosphate D-glyceraldehyde-3-phosphate-lyase (glycerone-phosphate-forming) (EC 4.1.2.13), encoded by WP_038443792.1. KEGG R01068; MetaNetX MNXR99459.
- Sedoheptulose 1,7-bisphosphate ⇌ D-Erythrose4-phosphate + Glycerone-phosphate in the cytosol. Sedoheptulose 1,7-bisphosphate D-glyceraldehyde-3-phosphate-lyase (EC 4.1.2.13), encoded by WP_038443792.1. KEGG R01829; MetaNetX MNXR99461.
- D-fructose-1-phosphate ⇌ Glycerone-phosphate + D-Glyceraldehyde in the cytosol. D-Fructose 1-phosphate D-glyceraldehyde-3-phosphate-lyase (EC 4.1.2.13), encoded by WP_038443792.1. KEGG R02568; MetaNetX MNXR99460.
- 1,6-di-O-phosphonato-beta-D-fructofuranose ⇌ Glycerone-phosphate + Glyceraldehyde3-phosphate in the cytosol. beta-D-fructose-1,6-bisphosphate D-glyceraldehyde-3-phosphate-lyase (glycerone-phosphate-forming) (EC 4.1.2.13), encoded by WP_038443792.1.
- Phosphate + NAD + Glyceraldehyde3-phosphate ⇌ H+ + NADH + 1,3-Bisphospho-D-glycerate in the cytosol. D-Glyceraldehyde-3-phosphate:NAD+ oxidoreductase(phosphorylating) (EC 1.2.1.12), encoded by WP_003810708.1. KEGG R01061; MetaNetX MNXR100040.
- H+ + NADPH + 1,3-Bisphospho-D-glycerate → Phosphate + NADP + Glyceraldehyde3-phosphate in the cytosol. D-Glyceraldehyde-3-phosphate:NADP+ oxidoreductase(phosphorylating) (EC 1.2.1.13), encoded by WP_003810708.1. KEGG R01063; MetaNetX MNXR100041.
- Glyceraldehyde3-phosphate + Sedoheptulose7-phosphate ⇌ D-Xylulose5-phosphate + alpha-D-Ribose 5-phosphate in the cytosol. Sedoheptulose-7-phosphate:D-glyceraldehyde-3-phosphate glycolaldehyde transferase (EC 2.2.1.1), encoded by WP_033499477.1.
- Glyceraldehyde3-phosphate + 6-O-phosphonato-beta-D-fructofuranose ⇌ D-Erythrose4-phosphate + D-Xylulose5-phosphate in the cytosol. beta-D-Fructose 6-phosphate:D-glyceraldehyde-3-phosphate glycolaldehyde transferase (EC 2.2.1.1), encoded by WP_033499477.1.
- Aminofructose 6-phosphate + alpha-D-Ribose 5-phosphate ⇌ Sedoheptulose7-phosphate + Iminoerythrose 4-phosphate in the cytosol. sedoheptulose-7-phosphate:D-glyceraldehyde-3-phosphate glycolaldehydetransferase (EC 2.2.1.1), encoded by WP_033499477.1.
- TPP + Sedoheptulose7-phosphate ⇌ 2-(1,2-Dihydroxyethyl)-TPP + alpha-D-Ribose 5-phosphate in the cytosol. D-Sedoheptulose-7-phosphate:thiamin diphosphate glycolaldehydetransferase (EC 2.2.1.1), encoded by WP_033499477.1.
- ATP + 3-Phosphoglycerate ⇌ ADP + 1,3-Bisphospho-D-glycerate in the cytosol. ATP:3-phospho-D-glycerate 1-phosphotransferase (EC 2.7.2.3), encoded by WP_021913443.1. KEGG R01512; MetaNetX MNXR102538.
- H2O + 1,6-di-O-phosphonato-beta-D-fructofuranose → Phosphate + 6-O-phosphonato-beta-D-fructofuranose in the cytosol. beta-D-Fructose 1,6-bisphosphate 1-phosphohydrolase (EC 3.1.3.11), encoded by WP_034984718.1.
- H2O + 1,6-di-O-phosphonato-beta-D-fructofuranose → Phosphate + D-fructose-6-phosphate in the cytosol. Fructose-bisphosphatase (EC 3.1.3.11), encoded by WP_034984718.1.
- L-ribulose-5-phosphate ⇌ L-Xylulose 5-phosphate in the cytosol. Ribulose Phosphate 3 Epimerase (EC 5.1.3.1), encoded by WP_038444440.1.

Subsystem: Calvin-Benson-Bassham cycle